One subsystem of KBase model GCF_001641285.1, a genome-scale metabolic model of Dyella thiooxydans: 6 reactions and 6 genes.
The model file names no subsystems; reactions are grouped by the subsystem or pathway that their identifiers have in BiGG, VMH, KEGG or MetaCyc, so a group may be only a fragment of its pathway.

reaction | equation | compartment | EC | gene rule | PMID
dTTP:alpha-D-glucose-1-phosphate thymidylyltransferase | Glucose-1-phosphate + TTP <-> PPi + dTDPglucose | cytosol | 2.7.7.24 | ATSB10_RS17660 | -
dTDPglucose 4,6-hydro-lyase | dTDPglucose -> H2O + dTDP-4-oxo-6-deoxy-D-glucose | cytosol | 4.2.1.46 | ATSB10_RS17665 | -
dTDP-4-dehydro-6-deoxy-D-glucose 3,5-epimerase | dTDP-4-oxo-6-deoxy-D-glucose <-> dTDP-4-oxo-L-rhamnose | cytosol | 5.1.3.13 | ATSB10_RS17655 | -
dTDP-6-deoxy-L-mannose:NADP+ 4-oxidoreductase | NADP + dTDP-rhamnose <-> NADPH + H+ + dTDP-4-oxo-L-rhamnose | cytosol | 1.1.1.133 | ATSB10_RS17650 | -
1D-myo-Inositol 3-phosphate phosphohydrolase | H2O + Inositol 3-phosphate -> Phosphate + L-Inositol | cytosol | 3.1.3.25 | ATSB10_RS00030 | -
ATP:D-glucose 6-phosphotransferase | ATP + D-Glucose <-> ADP + H+ + D-glucose-6-phosphate | cytosol | 2.7.1.1, 2.7.1.2 | ATSB10_RS12690 | -

Genes: ATSB10_RS17655, ATSB10_RS17665, ATSB10_RS17660, ATSB10_RS00030, ATSB10_RS12690, ATSB10_RS17650

Subsystem: Streptomycin biosynthesis